One subsystem of EcuniculiEC2 (maureencarey/paradigm), a genome-scale metabolic model of an organism or community that the file does not name: 7 reactions and 2 genes.
The model file names no subsystems; reactions are grouped by the subsystem or pathway that their identifiers have in BiGG, VMH, KEGG or MetaCyc, so a group may be only a fragment of its pathway.

- ATP + Coenzyme A + Octadecanoate (n-C18:0) → AMP + Diphosphate + Stearoyl-CoA (n-C18:0CoA) in the cytoplasm. Fatty acid  CoA ligase  octadecanoate (EC 6.2.1.3), encoded by AEWQ_100830-t26_1-p1.
- ATP + Coenzyme A + Linoleic acid (all cis C18:2) n-6 → AMP + Linoleic coenzyme A + Diphosphate in the cytoplasm. Linoleic acid:CoA ligase (AMP-forming) (EC 6.2.1.3), encoded by AEWQ_100810-t26_1-p1 or AEWQ_100830-t26_1-p1.
- ATP + Coenzyme A + Hexadecenoate (n-C16:1) → AMP + Hexadecenoyl-CoA (n-C16:1CoA) + Diphosphate in the cytoplasm. Fatty acid  CoA ligase  hexadecenoate, encoded by AEWQ_100810-t26_1-p1 or AEWQ_100830-t26_1-p1.
- ATP + Coenzyme A + Gamma-linolenic acid → AMP + Gamma-linolenoyl-CoA + Diphosphate in the cytoplasm. Gamma-Linolenic acid:CoA ligase (AMP-forming), encoded by AEWQ_100810-t26_1-p1 or AEWQ_100830-t26_1-p1.
- ATP + Coenzyme A + Hexadecanoate (n-C16:0) → AMP + Palmitoyl-CoA (n-C16:0CoA) + Diphosphate in the cytoplasm. Fatty acid  CoA ligase  hexadecanoate (EC 6.2.1.3), encoded by AEWQ_100810-t26_1-p1 or AEWQ_100830-t26_1-p1.
- ATP + Coenzyme A + Octadecenoate (n-C18:1) → AMP + Octadecenoyl-CoA (n-C18:1CoA) + Diphosphate in the cytoplasm. Fatty acid  CoA ligase  octadecenoate, encoded by AEWQ_100810-t26_1-p1 or AEWQ_100830-t26_1-p1.
- ATP + Coenzyme A + Alpha-Linolenic acid, C18:3, n-3 → AMP + Alpha-Linolenoyl-CoA + Diphosphate in the cytoplasm. Alpha-Linolenic acid:CoA ligase (AMP-forming) (EC 6.2.1.3), encoded by AEWQ_100810-t26_1-p1 or AEWQ_100830-t26_1-p1.

Subsystem: Fatty acid activation